A KEGG organism pathway
Organism: Drosophila ananassae (Eukaryotes > Animals > Insects > Diptera)
Derived from the reference map by orthology, which does not show that the pathway is active here.

## Reactions
* Sulfate => Adenylyl sulfate. ATP + Sulfate <=> Diphosphate + Adenylyl sulfate (R00529, EC 2.7.7.4). Catalysed by 3'-phosphoadenosine 5'-phosphosulfate synthase: Papss (6506239).
* Adenylyl sulfate => 3'-Phosphoadenylyl sulfate. ATP + Adenylyl sulfate <=> ADP + 3'-Phosphoadenylyl sulfate (R00509, EC 2.7.1.25). Catalysed by 3'-phosphoadenosine 5'-phosphosulfate synthase: Papss.

The pathway described above: Sulfur cycle - Drosophila ananassae
KEGG pathway dan01320
Class: Pathway map
